Cardiolipin Biosynthesis CL(11:0/i-13:0/14:0/19:0) (SMP0613944)

Organism: Rattus norvegicus
Category: Metabolite Pathway / Metabolic
Propagated by homology from SMP0187141

Summary:
Cardiolipin (CL) is an important component of the inner mitochondrial membrane where it constitutes about 20% of the total lipid composition. It is essential for the optimal function of numerous enzymes that are involved in mitochondrial energy metabolism (Wikipedia). Cardiolipin biosynthesis occurs mainly in the mitochondria, but there also exists an alternative synthesis route for CDP-diacylglycerol that takes place in the endoplasmic reticulum. This second route may supplement this pathway. All membrane-localized enzymes are coloured dark green in the image. First, dihydroxyacetone phosphate (or glycerone phosphate) from glycolysis is used by the cytosolic enzyme glycerol-3-phosphate dehydrogenase [NAD(+)] to synthesize sn-glycerol 3-phosphate. Second, the mitochondrial outer membrane enzyme glycerol-3-phosphate acyltransferase esterifies an acyl-group to the sn-1 position of sn-glycerol 3-phosphate to form 1-acyl-sn-glycerol 3-phosphate (lysophosphatidic acid or LPA). Third, the enzyme 1-acyl-sn-glycerol-3-phosphate acyltransferase converts LPA into phosphatidic acid (PA or 1,2-diacyl-sn-glycerol 3-phosphate) by esterifying an acyl-group to the sn-2 position of the glycerol backbone. PA is then transferred to the inner mitochondrial membrane to continue cardiolipin synthesis. Fourth, magnesium-dependent phosphatidate cytidylyltransferase catalyzes the conversion of PA into CDP-diacylglycerol. Fifth, CDP-diacylglycerol--glycerol-3-phosphate 3-phosphatidyltransferase synthesizes phosphatidylglycerophosphate (PGP). Sixth, phosphatidylglycerophosphatase and protein-tyrosine phosphatase dephosphorylates PGP to form phosphatidylglycerol (PG). Last, cardiolipin synthase catalyzes the synthesis of cardiolipin by transferring a phosphatidyl group from a second CDP-diacylglycerol to PG. It requires a divalent metal cation cofactor.

References:
PMID 15057822, PMID 22673903, PMID 15489334, PMID 15632090